AGORA2 Salmonella enterica subsp enterica serovar Stanley str 06 0538: Citric acid cycle
Organism: Salmonella enterica subsp enterica serovar Stanley str 06 0538
23 reactions and 38 genes.

1. aconitase (half-reaction A, Citrate hydro-lyase), EC 4.2.1.3
   Citrate <=> cis-Aconitate + H2O  (cytosol)
   Genes: L096_RS0103890

2. aconitase (half-reaction B, Isocitrate hydro-lyase), EC 4.2.1.3
   cis-Aconitate + H2O <=> Isocitrate  (cytosol)
   Genes: L096_RS0103890

3. isocitrate dehydrogenase NAD irreversible
   Isocitrate + NAD+ => 2-Oxoglutarate + CO2 + NADH  (cytosol)

4. 2-oxoglutarate dehydrogenase, EC 1.2.4.2
   2-Oxoglutarate + H+ + Thiamine diphosphate => 3-Carboxy-1-hydroxypropyl-ThPP + CO2  (cytosol)
   Genes: 1328332.3.786_13.peg or 1328332.3.908_12.peg or 1328332.3.909_11.peg

5. 3-Carboxy-1-hydroxypropyl-ThPP:lipoamide, EC 1.2.4.2
   3-Carboxy-1-hydroxypropyl-ThPP + lipoamide <=> S-Succinyldihydrolipoamide + Thiamine diphosphate  (cytosol)
   Genes: 1328332.3.786_13.peg or 1328332.3.908_12.peg or 1328332.3.909_11.peg

6. Isocitrate Dehydrogenase (NADP), EC 1.1.1.42
   Isocitrate + NADP+ => 2-Oxoglutarate + CO2 + NADPH  (cytosol)
   Genes: 1328332.3.1346_7.peg or 1328332.3.4097_7.peg

7. Isocitrate lyase, EC 4.1.3.1
   Isocitrate => glyoxylate + Succinate  (cytosol)
   Genes: 1328332.3.574_41.peg

8. succinate dehydrogenase
   FAD + Succinate => FADH2 + Fumarate  (cytosol)

9. fumarate reductase, EC 1.3.99.1
   Fumarate + Menaquinol 8 => Menaquinone 8 + Succinate  (cytosol)
   Genes: 1328332.3.294_22.peg or 1328332.3.296_24.peg or 1328332.3.297_26.peg or 1328332.3.911_22.peg

10. succinate dehydrogenase (irreversible) (menaquinone8)
   Menaquinone 8 + Succinate => Fumarate + Menaquinol 8  (cytosol)
   Genes: 1328332.3.912_27.peg or 1328332.3.913_33.peg or 1328332.3.914_29.peg

11. fumarate reductase, EC 1.3.99.1
   2-Demethylmenaquinol 8 + Fumarate => 2-Demethylmenaquinone 8 + Succinate  (cytosol)
   Genes: 1328332.3.294_22.peg or 1328332.3.296_24.peg or 1328332.3.297_26.peg or 1328332.3.911_22.peg

12. succinate dehydrogenase (irreversible), EC 1.3.5.2
   Ubiquinone-8 + Succinate => Fumarate + Ubiquinol-8  (cytosol)
   Genes: 1328332.3.912_27.peg or 1328332.3.913_33.peg or 1328332.3.914_29.peg

13. fumarate reductase, EC 1.3.99.1
   Fumarate + Ubiquinol-8 => Ubiquinone-8 + Succinate  (cytosol)

14. succinyl-CoA synthetase (ADP-forming), EC 6.2.1.5
   ATP + CoA + Succinate <=> ADP + phosphate + Succinyl-CoA  (cytosol)
   Genes: 1328332.3.906_20.peg or 1328332.3.907_21.peg

15. succinyl-CoA:enzyme N6-(dihydrolipoyl)lysine S-succinyltransferase, irreversible
   dihydrolipoamide + Succinyl-CoA => S-Succinyldihydrolipoamide + CoA  (cytosol)
   Genes: 1328332.3.786_13.peg or 1328332.3.908_12.peg or 1328332.3.909_11.peg

16. Fumarase, EC 4.2.1.2
   Fumarate + H2O <=> L-malate  (cytosol)
   Genes: 1328332.3.1900_34.peg or 1328332.3.1901_36.peg or 1328332.3.312_36.peg or 1328332.3.341_35.peg

17. Malate Dehydrogenase, EC 1.1.1.299, 1.1.1.37
   L-malate + NAD+ <=> H+ + NADH + Oxaloacetate  (cytosol)
   Genes: 1328332.3.4636_38.peg

18. ITP oxaloacetate carboxy lyase adding ITP phosphoenolpyruvate forming, irreversible
   ITP(3-) + Oxaloacetate => CO2 + IDP(3-) + Phosphoenolpyruvate  (cytosol)
   Genes: L096_RS0113735 or WP_006494236.1

19. Oxaloacetate synthase, reversible, EC 2.3.3.1, 2.3.3.3, 4.1.3.7
   Citrate + CoA + H+ <=> Acetyl-CoA + H2O + Oxaloacetate  (cytosol)
   Genes: 1328332.3.915.peg

20. phosphoenolpyruvate carboxykinase, EC 4.1.1.49
   ATP + Oxaloacetate => ADP + CO2 + Phosphoenolpyruvate  (cytosol)
   Genes: L096_RS0114885

21. malic enzyme (NAD), EC 1.1.1.38
   L-malate + NAD+ => CO2 + NADH + Pyruvate  (cytosol)
   Genes: L096_RS0109930 or WP_000450509.1

22. Citrate Lyase, EC 4.1.3.6
   Citrate => Acetate + Oxaloacetate  (cytosol)
   Genes: (L096_RS0105010 or L096_RS0123175) or (L096_RS0105015 or L096_RS0123180) or (L096_RS0123170 or L096_RS0105005)

23. succinate dehyrdogenase, EC 1.3.99.1
   FADH2 + Ubiquinone-8 <=> FAD + Ubiquinol-8  (cytosol)
   Genes: ((L096_RS0104445 or L096_RS0101425) and L096_RS0101420) or L096_RS0104460 or L096_RS0104455